Ubiquinone and other terpenoid-quinone biosynthesis in Fusobacterium mortiferum
Subsystem of Fusobacterium_mortiferum (ChildrenGutMicrobialGEMs), a genome-scale metabolic model of Fusobacterium mortiferum. It holds 10 reactions.

1. L-Tyrosine:2-oxoglutarate aminotransferase, EC 2.6.1.1
   2-Oxoglutarate + L-Tyrosine ⇌ L-Glutamate + p-hydroxyphenylpyruvate  (cytosol)
   KEGG R00734

2. rxn03397, EC 2.1.1.-
   S-Adenosyl-L-methionine + 2-Octaprenyl-6-methoxy-1,4-benzoquinone → H+ + S-Adenosyl-homocysteine + 2-Octaprenyl-3-methyl-6-methoxy-1,4-benzoquinone  (cytosol)
   Genes: unknown gene
   KEGG R04990

3. 2-Octaprenyl-3-methyl-6-methoxy-1,4-benzoquinone ,NADPH2:oxygen, EC 1.14.13.-
   NADPH + O2 + 2-Octaprenyl-3-methyl-6-methoxy-1,4-benzoquinone → H2O + NADP + 2-Octaprenyl-3-methyl-5-hydroxy-6-methoxy-1,4-benzoquinone  (cytosol)
   Genes: unknown gene
   KEGG R06146

4. 3-demethylubiquinone-9 3-o-methyltransferase, EC 2.1.1.64
   S-Adenosyl-L-methionine + 2-Octaprenyl-3-methyl-5-hydroxy-6-methoxy-1,4-benzoquinone → S-Adenosyl-homocysteine + Ubiquinone-8  (cytosol)
   Genes: unknown gene
   KEGG R05614

5. O-succinylbenzoate-CoA synthase, EC 4.2.1.-
   SHCHC → H2O + Succinylbenzoate  (cytosol)
   Genes: unknown gene
   KEGG R04031

6. O-Succinylbenzoate:CoA ligase (AMP-forming), EC 6.2.1.26
   H+ + ATP + CoA + Succinylbenzoate → PPi + AMP + Succinylbenzoyl-CoA  (cytosol)
   Genes: unknown gene
   KEGG R04030

7. 2-octaprenyl-6-hydroxyphenol methylase, EC 2.1.1.222
   S-Adenosyl-L-methionine + 2-Octaprenyl-6-hydroxyphenol → H+ + S-Adenosyl-homocysteine + 2-Octaprenyl-6-methoxyphenol  (cytosol)
   Genes: unknown gene
   KEGG R04988

8. Hydroxybenzoate octaprenyltransferase, EC 2.5.1.-
   Farnesylfarnesylgeraniol + 4-Hydroxybenzoate → PPi + 3-Octaprenyl-4-hydroxybenzoate  (cytosol)
   Genes: unknown gene
   KEGG R05615

9. Octaprenyl-hydroxybenzoate decarboxylase, EC 4.1.1.-
   H+ + 3-Octaprenyl-4-hydroxybenzoate → CO2 + 2-Octaprenylphenol  (cytosol)
   Genes: unknown gene
   KEGG R04986

10. Chorismate hydroxymutase, EC 5.4.4.2
   Chorismate → Isochorismate  (cytosol)
   Genes: unknown gene
   KEGG R01717